One subsystem of Path2Models BMID000000140281, a genome-scale metabolic model of Thermocrinis albus (strain DSM 14484 / JCM 11386 / HI 11/12): 1 reaction and 1 gene.
The model assigns no subsystems; reactions are grouped by the KEGG pathway of their KEGG reaction, so a group may be only a fragment of its pathway. Arrows are two-way because the pipeline did not curate directions.

reaction | equation | compartment | EC | gene rule | PMID
R05551 | H2O + acrylamide <=> acrylate + NH4(+) | intracellular | 3.5.1.4, 3.5.1.49 | MetaCyc_GHKY_467_MONOMER | -

Subsystem: Styrene degradation